Cardiolipin Biosynthesis CL(11:0/i-14:0/a-21:0/a-21:0) (SMP0614544)

Organism: Rattus norvegicus
Category: Metabolite Pathway / Metabolic
Propagated by homology from SMP0187740

Summary:
Cardiolipin (CL) is an important component of the inner mitochondrial membrane where it constitutes about 20% of the total lipid composition. It is essential for the optimal function of numerous enzymes that are involved in mitochondrial energy metabolism (Wikipedia). Cardiolipin biosynthesis occurs mainly in the mitochondria, but there also exists an alternative synthesis route for CDP-diacylglycerol that takes place in the endoplasmic reticulum. This second route may supplement this pathway. All membrane-localized enzymes are coloured dark green in the image. First, dihydroxyacetone phosphate (or glycerone phosphate) from glycolysis is used by the cytosolic enzyme glycerol-3-phosphate dehydrogenase [NAD(+)] to synthesize sn-glycerol 3-phosphate. Second, the mitochondrial outer membrane enzyme glycerol-3-phosphate acyltransferase esterifies an acyl-group to the sn-1 position of sn-glycerol 3-phosphate to form 1-acyl-sn-glycerol 3-phosphate (lysophosphatidic acid or LPA). Third, the enzyme 1-acyl-sn-glycerol-3-phosphate acyltransferase converts LPA into phosphatidic acid (PA or 1,2-diacyl-sn-glycerol 3-phosphate) by esterifying an acyl-group to the sn-2 position of the glycerol backbone. PA is then transferred to the inner mitochondrial membrane to continue cardiolipin synthesis. Fourth, magnesium-dependent phosphatidate cytidylyltransferase catalyzes the conversion of PA into CDP-diacylglycerol. Fifth, CDP-diacylglycerol--glycerol-3-phosphate 3-phosphatidyltransferase synthesizes phosphatidylglycerophosphate (PGP). Sixth, phosphatidylglycerophosphatase and protein-tyrosine phosphatase dephosphorylates PGP to form phosphatidylglycerol (PG). Last, cardiolipin synthase catalyzes the synthesis of cardiolipin by transferring a phosphatidyl group from a second CDP-diacylglycerol to PG. It requires a divalent metal cation cofactor.

References:
PMID 15057822, PMID 22673903, PMID 15489334, PMID 15632090